One subsystem of YL45 (AGStecher/OMM12-Resource), a genome-scale metabolic model of Turicimonas muris: 6 reactions and 2 genes.

- 2-Oxoglutarate + L-Tryptophan <=> L-Glutamate + Indolepyruvate in the cytosol. L-Tryptophan:2-oxoglutarate aminotransferase (EC 2.6.1.1, 2.6.1.57, 2.6.1.27), encoded by QQQ96120_1. KEGG R00684; MetaNetX MNXR104947.
- 2-Oxoglutarate + L-Phenylalanine <=> L-Glutamate + Phenylpyruvate in the cytosol. L-Phenylalanine:2-oxoglutarate aminotransferase (EC 2.6.1.57), encoded by QQQ96120_1. MetaNetX MNXR102631.
- 2-Oxoglutarate + 5-Hydroxy-L-tryptophan <=> L-Glutamate + 5-Hydroxyindolepyruvate in the cytosol. 5-Hydroxy-L-tryptophan:2-oxoglutarate aminotransferase (EC 2.6.1.1, 2.6.1.57, 2.6.1.27), encoded by QQQ96120_1. MetaNetX MNXR107675.
- H+ + Pretyrosine => H2O + CO2 + L-Phenylalanine in the cytosol. L-arogenate hydro-lyase (decarboxylating; L-phenylalanine-forming) (EC 4.2.1.51), encoded by QQQ96389_1. KEGG R00691; MetaNetX MNXR95958.
- Chorismate => Prephenate in the cytosol. Chorismate pyruvatemutase (EC 5.4.99.5), encoded by QQQ96389_1. KEGG R01715; MetaNetX MNXR96708.
- H+ + Prephenate => H2O + CO2 + Phenylpyruvate in the cytosol. prephenate hydro-lyase (decarboxylating; phenylpyruvate-forming) (EC 4.2.1.51), encoded by QQQ96389_1. MetaNetX MNXR103123.

Subsystem: L-phenylalanine biosynthesis I